Inorganic Ion Transport and Metabolism in an organism or community that the file does not name
Subsystem of NP_bin_15_pep (JianfengLiu1/Biohydrogen_GEMs_iMeta), a genome-scale metabolic model of an organism or community that the file does not name. It holds 12 reactions and 7 genes.
The model file names no subsystems; reactions are grouped by the subsystem or pathway that their identifiers have in BiGG, VMH, KEGG or MetaCyc, so a group may be only a fragment of its pathway.

reaction | equation | compartment | EC | gene rule | PMID
Calcium (Ca+2) transport out via proton antiport (periplasm) | Calcium [cytosol] + H+ [periplasm] => Calcium [periplasm] + H+ [cytosol] | several | - | - | -
Cadmium (+2) transport in via permease (no H+) | Cadmium [periplasm] => Cadmium [cytosol] | several | - | - | -
Dicitrate Fe(III) binding (spontaneous) | 2 Citrate + Iron (Fe3+) => Fe(III)dicitrate | extracellular space | - | none (spontaneous) | -
Hydrogen sulfide oxidation | Hydrogen sulfide + 2 O2 => 2 H+ + Sulfate | cytosol | - | none (spontaneous) | -
Manganese Mn2 transport via ABC system periplasm | ATP [cytosol] + H2O [cytosol] + Manganese [periplasm] => ADP [cytosol] + H+ [cytosol] + Manganese [cytosol] + Phosphate [cytosol] | several | 3.6.3.35 | NP_bin_15_GM000506 | -
Ammonia reversible transport (periplasm) | Ammonium [periplasm] <=> Ammonium [cytosol] | several | - | none (spontaneous) | -
Nickel transport via ABC system (uptake, periplasm) | ATP [cytosol] + H2O [cytosol] + Nickel [periplasm] => ADP [cytosol] + H+ [cytosol] + Nickel [cytosol] + Phosphate [cytosol] | several | 3.6.3.24 | NP_bin_15_GM000296 or NP_bin_15_GM000297 | -
O2 transport via diffusion (periplasm) | O2 [periplasm] <=> O2 [cytosol] | several | - | none (spontaneous) | -
Phosphate reversible transport via symport (periplasm) | H+ [periplasm] + Phosphate [periplasm] => H+ [cytosol] + Phosphate [cytosol] | several | - | NP_bin_15_GM000250 | -
Phosphate transport via ABC system (uptake, periplasm) | ATP [cytosol] + H2O [cytosol] + Phosphate [periplasm] => ADP [cytosol] + H+ [cytosol] + 2 Phosphate [cytosol] | several | 3.6.3.27 | NP_bin_15_GM001501 | -
Zinc (Zn+2) ABC transporter, efflux (periplasm) | ATP [cytosol] + H2O [cytosol] + Zinc [cytosol] => ADP [cytosol] + H+ [cytosol] + Phosphate [cytosol] + Zinc [periplasm] | several | 3.6.3.5 | NP_bin_15_GM001136 | -
Zinc (Zn+2) transport via ABC system (periplasm) | ATP [cytosol] + H2O [cytosol] + Zinc [periplasm] => ADP [cytosol] + H+ [cytosol] + Phosphate [cytosol] + Zinc [cytosol] | several | 3.6.3.5 | NP_bin_15_GM000505 or NP_bin_15_GM000506 | -

Genes: NP_bin_15_GM000506, NP_bin_15_GM000296, NP_bin_15_GM000297, NP_bin_15_GM000250, NP_bin_15_GM001501, NP_bin_15_GM001136, NP_bin_15_GM000505